A KEGG organism pathway
Organism: Helicobacter pylori Rif1 (Prokaryotes > Bacteria > Campylobacterota > Helicobacter)
Projected from a reference pathway through KEGG orthologs, so not all of it need apply to this organism.

Reactions:
L-Tyrosine => L-Tyrosyl-tRNA(Tyr). ATP + L-Tyrosine + tRNA(Tyr) <=> AMP + Diphosphate + L-Tyrosyl-tRNA(Tyr) (R02918, EC 6.1.1.1). Catalysed by tyrosyl-tRNA synthetase: C695_03980.
L-Alanine => L-Alanyl-tRNA. ATP + L-Alanine + tRNA(Ala) <=> AMP + Diphosphate + L-Alanyl-tRNA (R03038, EC 6.1.1.7). Catalysed by alanyl-tRNA synthetase: alaS (C695_06410).
L-Arginine => L-Arginyl-tRNA(Arg). ATP + L-Arginine + tRNA(Arg) <=> AMP + Diphosphate + L-Arginyl-tRNA(Arg) (R03646, EC 6.1.1.19). Catalysed by arginyl-tRNA synthetase: argS (C695_01615).
L-Asparaginyl-tRNA(Asn) => L-Aspartyl-tRNA(Asn). L-Asparaginyl-tRNA(Asn) + L-Glutamate + Orthophosphate + ADP <=> L-Aspartyl-tRNA(Asn) + L-Glutamine + ATP + H2O (R04212, EC 6.3.5.6). Catalysed by aspartyl-tRNA(Asn)/glutamyl-tRNA(Gln) amidotransferase subunit A: gatA (C695_04265); aspartyl-tRNA(Asn)/glutamyl-tRNA(Gln) amidotransferase subunit B: gatB (C695_03410); aspartyl-tRNA(Asn)/glutamyl-tRNA(Gln) amidotransferase subunit C: gatC (C695_05020).
L-Cysteine => L-Cysteinyl-tRNA(Cys). ATP + L-Cysteine + tRNA(Cys) <=> AMP + Diphosphate + L-Cysteinyl-tRNA(Cys) (R03650, EC 6.1.1.16). Catalysed by cysteinyl-tRNA synthetase: cysS (C695_04550).
Glutaminyl-tRNA => L-Glutamyl-tRNA(Gln). Glutaminyl-tRNA + L-Glutamate + Orthophosphate + ADP <=> L-Glutamyl-tRNA(Gln) + L-Glutamine + ATP + H2O (R03905, EC 6.3.5.7). Catalysed by aspartyl-tRNA(Asn)/glutamyl-tRNA(Gln) amidotransferase subunit A: gatA; aspartyl-tRNA(Asn)/glutamyl-tRNA(Gln) amidotransferase subunit B: gatB; aspartyl-tRNA(Asn)/glutamyl-tRNA(Gln) amidotransferase subunit C: gatC.
Glycine => Glycyl-tRNA(Gly). ATP + Glycine + tRNA(Gly) <=> AMP + Diphosphate + Glycyl-tRNA(Gly) (R03654, EC 6.1.1.14). Catalysed by glycyl-tRNA synthetase alpha chain: glyQ (C695_04945); glycyl-tRNA synthetase beta chain: glyS (C695_05005).
L-Histidine => L-Histidyl-tRNA(His). ATP + L-Histidine + tRNA(His) <=> AMP + Diphosphate + L-Histidyl-tRNA(His) (R03655, EC 6.1.1.21). Catalysed by histidyl-tRNA synthetase: hisS (C695_06165).
L-Isoleucine => L-Isoleucyl-tRNA(Ile). ATP + L-Isoleucine + tRNA(Ile) <=> AMP + Diphosphate + L-Isoleucyl-tRNA(Ile) (R03656, EC 6.1.1.5). Catalysed by isoleucyl-tRNA synthetase: ileS (C695_07365).
L-Leucine => L-Leucyl-tRNA. ATP + L-Leucine + tRNA(Leu) <=> AMP + Diphosphate + L-Leucyl-tRNA (R03657, EC 6.1.1.4). Catalysed by leucyl-tRNA synthetase: leuS (C695_08035).
L-Lysine => L-Lysyl-tRNA. ATP + L-Lysine + tRNA(Lys) <=> AMP + Diphosphate + L-Lysyl-tRNA (R03658, EC 6.1.1.6). Catalysed by lysyl-tRNA synthetase, class II: lysS (C695_00905).
L-Methionine => L-Methionyl-tRNA. ATP + L-Methionine + tRNA(Met) <=> AMP + Diphosphate + L-Methionyl-tRNA (R03659, EC 6.1.1.10). Catalysed by methionyl-tRNA synthetase: C695_02125.
L-Methionyl-tRNA + 10-Formyltetrahydrofolate <=> Tetrahydrofolate + N-Formylmethionyl-tRNA (R03940, EC 2.1.2.9). Catalysed by methionyl-tRNA formyltransferase: fmt (C695_05890).
L-Phenylalanine => L-Phenylalanyl-tRNA(Phe). ATP + L-Phenylalanine + tRNA(Phe) <=> AMP + Diphosphate + L-Phenylalanyl-tRNA(Phe) (R03660, EC 6.1.1.20). Catalysed by phenylalanyl-tRNA synthetase alpha chain: pheS (C695_02045); phenylalanyl-tRNA synthetase beta chain: pheT (C695_02040).
L-Proline => L-Prolyl-tRNA(Pro). ATP + L-Proline + tRNA(Pro) <=> AMP + Diphosphate + L-Prolyl-tRNA(Pro) (R03661, EC 6.1.1.15). Catalysed by prolyl-tRNA synthetase: C695_01200.
L-Serine => L-Seryl-tRNA(Ser). ATP + L-Serine + tRNA(Ser) <=> AMP + Diphosphate + L-Seryl-tRNA(Ser) (R03662, EC 6.1.1.11). Catalysed by seryl-tRNA synthetase: C695_07685.
L-Threonine => L-Threonyl-tRNA(Thr). ATP + L-Threonine + tRNA(Thr) <=> AMP + Diphosphate + L-Threonyl-tRNA(Thr) (R03663, EC 6.1.1.3). Catalysed by threonyl-tRNA synthetase: thrS (C695_00605).
L-Tryptophan => L-Tryptophanyl-tRNA(Trp). ATP + L-Tryptophan + tRNA(Trp) <=> AMP + Diphosphate + L-Tryptophanyl-tRNA(Trp) (R03664, EC 6.1.1.2). Catalysed by tryptophanyl-tRNA synthetase: C695_06485.
L-Valine => L-Valyl-tRNA(Val). ATP + L-Valine + tRNA(Val) <=> AMP + Diphosphate + L-Valyl-tRNA(Val) (R03665, EC 6.1.1.9). Catalysed by valyl-tRNA synthetase: valS (C695_05960).
L-Aspartate => L-Aspartyl-tRNA(Asp). tRNA(Asp) + L-Aspartate + ATP <=> L-Aspartyl-tRNA(Asp) + Diphosphate + AMP (R05577, EC 6.1.1.12). Catalysed by aspartyl-tRNA synthetase: aspS (C695_03195).
L-Glutamate => L-Glutamyl-tRNA(Glu). tRNA(Glu) + L-Glutamate + ATP <=> L-Glutamyl-tRNA(Glu) + Diphosphate + AMP (R05578, EC 6.1.1.17). Catalysed by glutamyl-tRNA synthetase: gltX (C695_02440), C695_03330.
L-Serine => L-Seryl-tRNA(Sec). ATP + L-Serine + tRNA(Sec) <=> AMP + Diphosphate + L-Seryl-tRNA(Sec) (R08218, EC 6.1.1.11). Catalysed by seryl-tRNA synthetase: C695_07685.
L-Seryl-tRNA(Sec) => L-Selenocysteinyl-tRNA(Sec). L-Seryl-tRNA(Sec) + Selenophosphoric acid <=> L-Selenocysteinyl-tRNA(Sec) + Orthophosphate (R08219, EC 2.9.1.1). Catalysed by L-seryl-tRNA(Ser) seleniumtransferase: C695_07860.

Other genes on the map:
C695_t08287: tRNA-Ala [K14218]
C695_t08283: tRNA-Ala [K14218]
C695_t08285: tRNA-Arg [K14219]
C695_t08303: tRNA-Arg [K14219]
C695_t08299: tRNA-Arg [K14219]
C695_t08297: tRNA-Arg [K14219]
C695_t08281: tRNA-Asn [K14220]
C695_t08269: tRNA-Asp [K14221]
C695_t08313: tRNA-Cys [K14222]
C695_t08307: tRNA-Gln [K14223]
C695_t08267: tRNA-Glu [K14224]
C695_t08273: tRNA-Glu [K14224]
C695_t08327: tRNA-Gly [K14225]
C695_t08309: tRNA-Gly [K14225]
C695_t08295: tRNA-His [K14226]
C695_t08289: tRNA-Ile [K14227]
C695_t08335: tRNA-Leu [K14228]
C695_t08333: tRNA-Leu [K14228]
C695_t08311: tRNA-Leu [K14228]
C695_t08291: tRNA-Leu [K14228]
C695_t08275: tRNA-Lys [K14229]
C695_t08321: tRNA-Met [K14230]
C695_t08305: tRNA-Met [K14230]
C695_t08301: tRNA-Met [K14230]
C695_t08337: tRNA-Phe [K14231]
C695_t08293: tRNA-Pro [K14232]
C695_t08317: tRNA-Pro [K14232]
C695_t08279: tRNA-Ser [K14233]
C695_t08319: tRNA-Ser [K14233]
C695_t08315: tRNA-Ser [K14233]
C695_t08331: tRNA-Thr [K14234]
C695_t08325: tRNA-Thr [K14234]
C695_t08323: tRNA-Trp [K14235]
C695_t08329: tRNA-Tyr [K14236]
C695_t08271: tRNA-Val [K14237]
C695_t08277: tRNA-Val [K14237]

The pathway described above: Aminoacyl-tRNA biosynthesis - Helicobacter pylori Rif1
KEGG pathway her00970
Class: Genetic Information Processing > Translation
